Glutamate metabolism in Escherichia coli O150:H6 (genome 2763104.3)
Subsystem of BiGGr 2763104_3, a genome-scale metabolic model of Escherichia coli O150:H6 (genome 2763104.3). It holds 4 reactions and 6 genes.
The model file names no subsystems; reactions are grouped by the subsystem or pathway that their identifiers have in BiGG, VMH, KEGG or MetaCyc, so a group may be only a fragment of its pathway.

- L-glutamine + water => L-glutamate(1-) + ammonium in the periplasm. glutaminase (EC 1.4.1.13, 1.4.7.1, 3.5.1.2), encoded by EIHJDBNP_00401. Rhea 15889.
- L-glutamate(1-) + hydron => gamma-aminobutyric acid + carbon dioxide in the cytosol. Glutamate Decarboxylase (EC 4.1.1.15), encoded by EIHJDBNP_01104 or EIHJDBNP_03578. Rhea 17785.
- 2-oxoglutarate(2-) + L-glutamine + hydron + NADPH(4-) => 2 L-glutamate(1-) + NADP(3-) in the cytosol. glutamate synthase (NADPH) (EC 1.4.1.13), encoded by EIHJDBNP_00765 and EIHJDBNP_00764. Rhea 15501.
- ATP(4-) + L-glutamate(1-) + ammonium => ADP(3-) + L-glutamine + hydron + hydrogenphosphate in the cytosol. glutamine synthetase (EC 6.3.1.2), encoded by EIHJDBNP_01476. Rhea 16169.

Genes: EIHJDBNP_01104, EIHJDBNP_03578, EIHJDBNP_00401, EIHJDBNP_00765, EIHJDBNP_00764, EIHJDBNP_01476